model_1 (rafaefarrukh/BSc_Thesis): Cofactor and Prosthetic Group Metabolism
Organism: an organism or community that the file does not name
12 reactions and 20 genes.
The model file names no subsystems; reactions are grouped by the subsystem or pathway that their identifiers have in BiGG, VMH, KEGG or MetaCyc, so a group may be only a fragment of its pathway.

1. 4-Hydroxy-L-threonine synthase
   H2O + O-Phospho-4-hydroxy-L-threonine => 4-Hydroxy-L-threonine + Phosphate  (cytosol)
   Genes: BHNFPM_00562

2. CoA:apo-[acyl-carrier-protein] pantetheinephosphotransferase, cytosol, EC 2.7.8.7
   Apoprotein + Coenzyme A => Acyl carrier protein + H+ + Adenosine 3',5'-bisphosphate  (cytosol)
   Genes: BHNFPM_02001

3. Lipoate-ATP adenylate transferase
   ATP + H+ + Lipoate => Lipoyl-AMP + Diphosphate  (cytosol)
   Genes: BHNFPM_01654

4. Nicotinamide ribonucleotide phosphohydrolase
   H2O + NMN => Phosphate + N Ribosylnicotinamide  (cytosol)
   Genes: BHNFPM_03493

5. Pyridoxal kinase
   ATP + Pyridoxal => ADP + H+ + Pyridoxal 5'-phosphate  (cytosol)
   Genes: BHNFPM_04219

6. Staphyloferrin A Mediated Iron Acquisition
   Fe2+ + Staphyloferrin A <=> Iron bound extracellular staphyloferrin A  (extracellular space)
   Genes: BHNFPM_01444

7. Staphyloferrin B Mediated Iron Acquisition
   Fe2+ + Staphyloferrin B <=> Iron bound extracellular staphyloferrin B  (extracellular space)
   Genes: BHNFPM_01444

8. Hydrogen peroxide reductase (thioredoxin), EC 1.11.1.15, 1.11.1.16
   Hydrogen peroxide + Reduced thioredoxin => 2 H2O + Oxidized thioredoxin  (cytosol)
   Genes: BHNFPM_00612 or BHNFPM_01497 or BHNFPM_02762 or BHNFPM_03165 or (BHNFPM_03281 and BHNFPM_03506) or (BHNFPM_00612 and BHNFPM_03532) or (BHNFPM_01497 and BHNFPM_04402) or (BHNFPM_01497 and BHNFPM_03165) or (BHNFPM_04403 and BHNFPM_03506) or (BHNFPM_03281 and BHNFPM_03165 and BHNFPM_03506) or (BHNFPM_03165 and BHNFPM_04403 and BHNFPM_03506)

9. Thiamine diphosphokinase
   ATP + Thiamin => AMP + H+ + Thiamine diphosphate  (cytosol)
   Genes: BHNFPM_01988

10. Glycine-cleavage complex
   GcvH N6-(lipoyl)lysine + Glycine + H+ => CO2 + S-Aminomethyldihydrolipoylprotein (gcvH)  (cytosol)
   Genes: BHNFPM_02875 and BHNFPM_02876 and BHNFPM_03509

11. Glycine cleavage complex
   S-Aminomethyldihydrolipoylprotein (gcvH) + 5,6,7,8-Tetrahydrofolate => Dihydrolipolprotein (gcvH) + 5,10-Methylenetetrahydrofolate + Ammonium  (cytosol)
   Genes: BHNFPM_03509

12. Glycine-cleavage complex
   Dihydrolipolprotein (gcvH) + Nicotinamide adenine dinucleotide <=> GcvH N6-(lipoyl)lysine + H+ + Nicotinamide adenine dinucleotide - reduced  (cytosol)
   Genes: BHNFPM_01871 and BHNFPM_03509

Genes: BHNFPM_00562, BHNFPM_02001, BHNFPM_02875, BHNFPM_02876, BHNFPM_03509, BHNFPM_01871, BHNFPM_01654, BHNFPM_03493, BHNFPM_04219, BHNFPM_01444, BHNFPM_00612, BHNFPM_01497, BHNFPM_02762, BHNFPM_03165, BHNFPM_03281, BHNFPM_03506, BHNFPM_03532, BHNFPM_04402, BHNFPM_04403, BHNFPM_01988